One subsystem of Path2Models BMID000000140583, a genome-scale metabolic model of Burkholderia mallei (strain SAVP1): 14 reactions and 38 genes.
The model assigns no subsystems; reactions are grouped by the KEGG pathway of their KEGG reaction, so a group may be only a fragment of its pathway. Arrows are two-way because the pipeline did not curate directions.

1. O3-acetyl-L-serine:hydrogen-sulfide 2-amino-2-carboxyethyltransferase, EC 2.5.1.47, 2.5.1.49, 2.5.1.65, 4.2.99.8
   acetate + L-cysteine zwitterion <=> O-acetyl-L-serine zwitterion + hydrogen sulfide  (intracellular)
   Genes: BMASAVP1_A2123 or BMASAVP1_A2562 or MetaCyc_GHFL_4432_MONOMER or MetaCyc_GHFL_2123_MONOMER or MetaCyc_GHFL_2562_MONOMER

2. acetyl-CoA:L-serine O-acetyltransferase, EC 2.3.1.30
   CoA + O-acetyl-L-serine zwitterion <=> acetyl-CoA(4-) + L-serine  (intracellular)
   Genes: BMASAVP1_0451 or BMASAVP1_1194 or BMASAVP1_A2165 or MetaCyc_GHFL_3983_MONOMER or MetaCyc_GHFL_4725_MONOMER or MetaCyc_GHFL_2165_MONOMER

3. O4-succinyl-L-homoserine:hydrogen sulfide S-(3-amino-3-carboxypropyl)transferase, EC 2.5.1.-, 2.5.1.48, 4.2.99.9
   O-succinyl-L-homoserinate(1-) + hydrogen sulfide <=> homocysteine zwitterion + succinate(2-)  (intracellular)
   Genes: BMASAVP1_1657 or MetaCyc_GHFL_5188_MONOMER

4. Taurine, 2-oxoglutarate:O2 oxidoreductase (sulfite-forming), EC 1.14.11.17
   CO(2) + ammonioacetaldehyde + succinate(2-) + HSO(3)(-) <=> 2-oxoglutarate + taurine + dioxygen  (intracellular)
   Genes: BMASAVP1_1066 or BMASAVP1_A2135 or MetaCyc_GHFL_4597_MONOMER

5. alkanesulfonate, reduced-FMN:oxygen oxidoreductase, EC 1.14.14.5
   2 H(+) + H2O + aldehyde + flavin mononucleotide + HSO(3)(-) <=> FMNH2 + dioxygen + an alkanesulfonate  (intracellular)
   Genes: MetaCyc_GHFL_1726_MONOMER

6. hydrogen-sulfide:NADP+ oxidoreductase, EC 1.8.1.2, 1.8.2.2
   3 H2O + 3 NADP(+) + hydrogen sulfide <=> 3 H(+) + 3 NADPH + HSO(3)(-)  (intracellular)
   Genes: BMASAVP1_0080 or BMASAVP1_0564 or BMASAVP1_A1241 or BMASAVP1_A2348 or MetaCyc_GHFL_4095_MONOMER or MetaCyc_GHFL_4096_MONOMER or MetaCyc_GHFL_1242_MONOMER or MetaCyc_GHFL_2348_MONOMER

7. adenosine 3',5'-bisphosphate,sulfite:oxidized-thioredoxin oxidoreductase (3'-phosphoadenosine-5'-phosphosulfate -forming), EC 1.8.4.8
   H(+) + thioredoxin disulfide + adenosine 3',5'-bisphosphate + HSO(3)(-) <=> thioredoxin + 3'-phosphoadenosine-5'-phosphosulfate  (intracellular)
   Genes: BMASAVP1_A2346 or MetaCyc_GHFL_4095_MONOMER or MetaCyc_GHFL_4096_MONOMER or MetaCyc_GHFL_1242_MONOMER or MetaCyc_GHFL_2346_MONOMER

8. ATP:adenylylsulfate 3'-phosphotransferase, EC 2.7.1.25
   H(+) + 3'-phosphoadenosine-5'-phosphosulfate + ADP <=> adenosine 5'-phosphosulfate + ATP  (intracellular)
   Genes: BMASAVP1_1322 or BMASAVP1_A2141 or BMASAVP1_A2375 or MetaCyc_GHFL_2375_MONOMER or MetaCyc_GHFL_4853_MONOMER

9. ATP:sulfate adenylyltransferase, EC 2.7.7.4
   H(+) + ATP + sulfate <=> diphosphate(3-) + adenosine 5'-phosphosulfate  (intracellular)
   Genes: BMASAVP1_A2125 or BMASAVP1_A2344 or BMASAVP1_A2345 or MetaCyc_GHFL_2125_MONOMER or MetaCyc_GHFL_2344_MONOMER or MetaCyc_GHFL_2345_MONOMER

10. 3'-Phospho-5'-adenylyl sulfate 3'-phosphohydrolase, EC 3.1.3.7
   H2O + 3'-phosphoadenosine-5'-phosphosulfate <=> adenosine 5'-phosphosulfate + phosphate  (intracellular)
   Genes: BMASAVP1_1322 or BMASAVP1_A2141 or BMASAVP1_A2375

11. ADP:sulfate adenylyltransferase, EC 2.7.7.5
   H(+) + sulfate + ADP <=> adenosine 5'-phosphosulfate + phosphate  (intracellular)
   Genes: BMASAVP1_A2125 or BMASAVP1_A2344 or BMASAVP1_A2345

12. Adenylylsulfate sulfohydrolase, EC 3.6.2.1
   H2O + adenosine 5'-phosphosulfate <=> 2 H(+) + AMP + sulfate  (intracellular)
   Genes: BMASAVP1_A2125 or BMASAVP1_A2344 or BMASAVP1_A2345

13. Hydrogen-sulfide:ferredoxin oxidoreductase, EC 1.8.7.1
   8 H(+) + 3 reduced ferredoxin + HSO(3)(-) <=> 3 oxidized ferredoxin + 3 H2O + hydrogen sulfide  (intracellular)
   Genes: BMASAVP1_0080 or BMASAVP1_0564 or BMASAVP1_A1241 or BMASAVP1_A2348 or MetaCyc_GHFL_4095_MONOMER or MetaCyc_GHFL_4096_MONOMER or MetaCyc_GHFL_1242_MONOMER

14. hydrogen-sulfide:acceptor oxidoreductase, EC 1.8.99.1
   3 H2O + hydrogen sulfide + an oxidized electron acceptor <=> 6 H(+) + AH2 + HSO(3)(-)  (intracellular)
   Genes: BMASAVP1_0080 or BMASAVP1_0564 or BMASAVP1_A1241 or BMASAVP1_A2348 or MetaCyc_GHFL_4095_MONOMER or MetaCyc_GHFL_4096_MONOMER or MetaCyc_GHFL_1242_MONOMER

Subsystem: Sulfur metabolism